Path2Models BMID000000142214: Tropane, piperidine and pyridine alkaloid biosynthesis
Organism: Vibrio cholerae serotype O1 (strain ATCC 39541 / Ogawa 395 / O395)
3 reactions and 5 genes.
The model assigns no subsystems; reactions are grouped by the KEGG pathway of their KEGG reaction, so a group may be only a fragment of its pathway. Arrows are two-way because the pipeline did not curate directions.

1. L-Phenylalanine:2-oxoglutarate aminotransferase, EC 2.6.1.1, 2.6.1.24, 2.6.1.42, 2.6.1.5, 2.6.1.57, 2.6.1.58, 2.6.1.60, 2.6.1.7, 2.6.1.9
   2-oxoglutarate + L-phenylalanine ⇌ keto-phenylpyruvate + L-glutamate  (intracellular)
   Genes: VC395_1412 or VC395_1201 or MetaCyc_GI4W_1001_MONOMER or MetaCyc_GI4W_3312_MONOMER
   KEGG R00694

2. L-phenylalanine:pyruvate aminotransferase, EC 2.6.1.58
   pyruvate + L-phenylalanine ⇌ keto-phenylpyruvate + L-alanine zwitterion  (intracellular)
   Genes: VC395_1201 or VC395_1412
   KEGG R00692

3. L-lysine carboxy-lyase (cadaverine-forming), EC 4.1.1.18
   H(+) + L-lysinium(1+) ⇌ CO(2) + cadaverine  (intracellular)
   Genes: MetaCyc_GI4W_2681_MONOMER
   KEGG R00462

Genes: VC395_1412, VC395_1201, MetaCyc_GI4W_1001_MONOMER, MetaCyc_GI4W_3312_MONOMER, MetaCyc_GI4W_2681_MONOMER